Model Exported from COBRA Toolbox (segrelab/Prochlorococcus_Model): Glycolysis / Gluconeogenesis
Organism: Prochlorococcus marinus subsp. pastoris str. CCMP1986
13 reactions and 17 genes.

1. ATP:D-glucose 6-phosphotransferase
   ATP + D-Glucose → ADP + D-Glucose 6-phosphate  (cytoplasm)
   Genes: COBRAProtein531 [PMM1627] and COBRAProtein231 [PMM0596]

2. alpha-D-Glucose 1-phosphate 1,6-phosphomutase
   D-Glucose 1-phosphate ⇌ D-Glucose 6-phosphate  (cytoplasm)
   Genes: COBRAProtein22 [PMM0076] and COBRAProtein112 [PMM0278]

3. beta-D-Glucose 6-phosphate ketol-isomerase
   D-Glucose 6-phosphate ⇌ D-Fructose 6-phosphate  (cytoplasm)
   Genes: COBRAProtein198 [PMM0519] and COBRAProtein321 [PMM0890]

4. 2-phospho-D-glycerate hydro-lyase
   2-Phospho-D-glycerate ⇌ H2O + Phosphoenolpyruvate  (cytoplasm)
   Genes: COBRAProtein82 [PMM0208]

5. ATP:pyruvate 2-O-phosphotransferase
   ADP + Phosphoenolpyruvate → ATP + Pyruvate  (cytoplasm)
   Genes: COBRAProtein332 [PMM0912]

6. Acetaldehyde:NAD+ oxidoreductase
   H2O + NAD+ + Acetaldehyde → NADH + Acetate + H+  (cytoplasm)
   Genes: COBRAProtein138 [PMM0331]

7. Acetate:CoA ligase (AMP-forming)
   ATP + CoA + Acetate → Diphosphate + AMP + Acetyl-CoA  (cytoplasm)
   Genes: COBRAProtein245 [PMM0619]

8. beta-D-fructose-1,6-bisphosphate D-glyceraldehyde-3-phosphate-lyase
   D-Fructose 1_6-bisphosphate ⇌ Glycerone phosphate + D-Glyceraldehyde 3-phosphate  (cytoplasm)
   Genes: COBRAProtein281 [PMM0767] and COBRAProtein290 [PMM0781]

9. D-glyceraldehyde-3-phosphate aldose-ketose-isomerase
   D-Glyceraldehyde 3-phosphate ⇌ Glycerone phosphate  (cytoplasm)
   Genes: COBRAProtein303 [PMM0829]

10. D-glyceraldehyde-3-phosphate:NAD+ oxidoreductase
   NAD+ + Orthophosphate + D-Glyceraldehyde 3-phosphate ⇌ NADH + H+ + 3-Phospho-D-glyceroyl phosphate  (cytoplasm)
   Genes: COBRAProtein7 [PMM0023] and COBRAProtein267 [PMM0713]

11. ATP:3-phospho-D-glycerate 1-phosphotransferase
   ATP + 3-Phospho-D-glycerate ⇌ ADP + 3-Phospho-D-glyceroyl phosphate  (cytoplasm)
   Genes: COBRAProtein78 [PMM0195]

12. 2-Phospho-D-glycerate 2,3-phosphomutase
   2-Phospho-D-glycerate ⇌ 3-Phospho-D-glycerate  (cytoplasm)
   Genes: COBRAProtein468 [PMM1434]

13. beta-D-Fructose 1,6-bisphosphate 1-phosphohydrolase
   H2O + D-Fructose 1_6-bisphosphate → Orthophosphate + D-Fructose 6-phosphate  (cytoplasm)
   Genes: COBRAProtein281 [PMM0767]

Genes: COBRAProtein332, COBRAProtein245, COBRAProtein531, COBRAProtein231, COBRAProtein82, COBRAProtein138, COBRAProtein22, COBRAProtein112, COBRAProtein303, COBRAProtein7, COBRAProtein267, COBRAProtein281, COBRAProtein290, COBRAProtein78, COBRAProtein468, COBRAProtein198, COBRAProtein321